AGORA2 Salmonella enterica subsp enterica serovar Enteritidis str CDC 2010K 1729: Peptide metabolism
Organism: Salmonella enterica subsp enterica serovar Enteritidis str CDC 2010K 1729
18 reactions and 7 genes.

reaction | equation | compartment | EC | gene rule | PMID
ALAASP1c: Hydrolysis of L-alanyl-L-aspartate | L-alanyl-L-aspartate + Water <-> L-alanine + L-aspartate | cytosol | 3.4.11.23 | SEEE1729_RS26390 or SEEE1729_RS40360 or SEEE1729_RS32630 or SEEE1729_RS28505 or SEEE1729_RS32000 or SEEE1729_RS26880 or (SEEE1729_RS30805 or SEEE1729_RS32000) | -
ALAGLN1c: Hydrolysis of L-alanyl-L-glutamine | L-alanyl-L-glutamine + Water <-> L-alanine + L-glutamine | cytosol | 3.4.11.23 | SEEE1729_RS26390 or SEEE1729_RS40360 or SEEE1729_RS32630 or SEEE1729_RS28505 or SEEE1729_RS32000 or SEEE1729_RS26880 or (SEEE1729_RS30805 or SEEE1729_RS32000) | -
ALAGLU1c: Hydrolysis of L-alanyl-L-glutamate | L-alanyl-L-glutamate + Water <-> L-alanine + L-glutamate | cytosol | 3.4.11.23 | SEEE1729_RS26390 or SEEE1729_RS40360 or SEEE1729_RS32630 or SEEE1729_RS28505 or SEEE1729_RS32000 or SEEE1729_RS26880 or (SEEE1729_RS32000 or SEEE1729_RS30805) | -
ALAGLY1c: Hydrolysis of L-alanylglycine | L-alanylglycine + Water <-> L-alanine + Glycine | cytosol | 3.4.11.23 | SEEE1729_RS26390 or SEEE1729_RS40360 or SEEE1729_RS32630 or SEEE1729_RS28505 or SEEE1729_RS32000 or SEEE1729_RS26880 or (SEEE1729_RS30805 or SEEE1729_RS32000) | -
ALAHIS1c: Hydrolysis of L-alanyl-L-histidine | L-alanyl-L-histidine + Water <-> L-alanine + L-histidine | cytosol | 3.4.11.23 | SEEE1729_RS26390 or SEEE1729_RS40360 or SEEE1729_RS32630 or SEEE1729_RS28505 or SEEE1729_RS32000 or SEEE1729_RS26880 or (SEEE1729_RS32000 or SEEE1729_RS30805) | -
ALALEU1c: Hydrolysis of L-alanyl-L-leucine | L-alanyl-L-leucine + Water <-> L-alanine + L-leucine | cytosol | 3.4.11.23 | SEEE1729_RS26390 or SEEE1729_RS40360 or SEEE1729_RS32630 or SEEE1729_RS28505 or SEEE1729_RS32000 or SEEE1729_RS26880 or (SEEE1729_RS30805 or SEEE1729_RS32000) | -
ALATHR1c: Hydrolysis of L-alanyl-L-threonine | L-alanyl-L-threonine + Water <-> L-alanine + L-threonine | cytosol | 3.4.11.23 | SEEE1729_RS26390 or SEEE1729_RS40360 or SEEE1729_RS32630 or SEEE1729_RS28505 or SEEE1729_RS32000 or SEEE1729_RS26880 or (SEEE1729_RS32000 or SEEE1729_RS30805) | -
METALA1c: Hydrolysis of L-methionyl-L-alanine | Water + L-methionyl-L-alanine <-> L-alanine + L-methionine | cytosol | 3.4.11.23 | SEEE1729_RS26390 or SEEE1729_RS40360 or SEEE1729_RS32630 or SEEE1729_RS28505 or SEEE1729_RS32000 or SEEE1729_RS26880 or (SEEE1729_RS30805 or SEEE1729_RS32000) | -
GLYMET1c: Hydrolysis of Glycyl-L-methionine | Glycyl-L-methionine + Water <-> Glycine + L-methionine | cytosol | 3.4.11.23 | SEEE1729_RS26390 or SEEE1729_RS40360 or SEEE1729_RS32630 or SEEE1729_RS28505 or SEEE1729_RS32000 or SEEE1729_RS26880 or (SEEE1729_RS32000 or SEEE1729_RS30805) | -
GLYASN1c: Hydrolysis of Glycyl-L-asparagine | Glycyl-L-asparagine + Water <-> L-asparagine + Glycine | cytosol | 3.4.11.23 | SEEE1729_RS26390 or SEEE1729_RS40360 or SEEE1729_RS32630 or SEEE1729_RS28505 or SEEE1729_RS32000 or SEEE1729_RS26880 or (SEEE1729_RS30805 or SEEE1729_RS32000) | -
GLYASP1c: Hydrolysis of Glycyl-L-aspartate | Glycyl-L-aspartate + Water <-> L-aspartate + Glycine | cytosol | 3.4.11.23 | SEEE1729_RS26390 or SEEE1729_RS40360 or SEEE1729_RS32630 or SEEE1729_RS28505 or SEEE1729_RS32000 or SEEE1729_RS26880 or (SEEE1729_RS30805 or SEEE1729_RS32000) | -
GLYGLN1c: Hydrolysis of Glycyl-L-glutamine | Glycyl-L-glutamine + Water <-> L-glutamine + Glycine | cytosol | 3.4.11.23 | SEEE1729_RS26390 or SEEE1729_RS40360 or SEEE1729_RS32630 or SEEE1729_RS28505 or SEEE1729_RS32000 or SEEE1729_RS26880 or (SEEE1729_RS30805 or SEEE1729_RS32000) | -
GLYGLU1c: Hydrolysis of Glycyl-L-glutamate | Glycyl-L-glutamate + Water <-> L-glutamate + Glycine | cytosol | 3.4.11.23 | SEEE1729_RS26390 or SEEE1729_RS40360 or SEEE1729_RS32630 or SEEE1729_RS28505 or SEEE1729_RS32000 or SEEE1729_RS26880 or (SEEE1729_RS32000 or SEEE1729_RS30805) | -
GLYLEUHYDROc: Hydrolysis of Glycylleucine | Glycylleucine + Water <-> Glycine + L-leucine | cytosol | 3.4.11.2 | SEEE1729_RS26390 or SEEE1729_RS40360 or SEEE1729_RS32630 or SEEE1729_RS28505 or SEEE1729_RS32000 or SEEE1729_RS26880 or (SEEE1729_RS32000 or SEEE1729_RS30805) | -
GLYPHEHYc: Hydrolysis of Glycylphenylalanine | Glycylphenylalanine + Water <-> Glycine + L-phenylalanine | cytosol | 3.4.11.2 | SEEE1729_RS26390 or SEEE1729_RS40360 or SEEE1729_RS32630 or SEEE1729_RS28505 or SEEE1729_RS32000 or SEEE1729_RS26880 or (SEEE1729_RS30805 or SEEE1729_RS32000) | -
GLYPROPRO1c: Hydrolysis of Prolylglycine | Glycylproline + Water <-> Glycine + L-proline | cytosol | 3.4.13.18 | SEEE1729_RS26390 or SEEE1729_RS40360 or SEEE1729_RS32630 or SEEE1729_RS28505 or SEEE1729_RS32000 or SEEE1729_RS26880 or (SEEE1729_RS30805 or SEEE1729_RS32000) | -
GLYTYR1c: Hydrolysis of Glycyl-L-tyrosine | Glycyl-L-tyrosine + Water <-> Glycine + L-tyrosine | cytosol | 3.4.11.23 | SEEE1729_RS26390 or SEEE1729_RS40360 or SEEE1729_RS32630 or SEEE1729_RS28505 or SEEE1729_RS32000 or SEEE1729_RS26880 or (SEEE1729_RS32000 or SEEE1729_RS30805) | -
AMPTASEGC: Gly-Cys aminopeptidase | Gly-Cys + Water -> L-cysteine + Glycine | cytosol | - | SEEE1729_RS26390 or SEEE1729_RS40360 or SEEE1729_RS32630 or SEEE1729_RS28505 or SEEE1729_RS32000 or SEEE1729_RS26880 or (SEEE1729_RS32000 or SEEE1729_RS30805) | -